# Phenylalanine, tyrosine and tryptophan biosynthesis - Lawsonia intracellularis PHE/MN1-00
KEGG pathway lip00400
Organism: Lawsonia intracellularis PHE/MN1-00 (Prokaryotes > Bacteria > Thermodesulfobacteriota > Lawsonia)
Genes are placed on KEGG's reference pathway by orthology. The organism may not use every step.
Class: Metabolism > Amino acid metabolism

[Tryptophan biosynthesis, chorismate => tryptophan (module M00023, partly present)]
(1) Chorismate => Anthranilate. Reaction R00985 or R00986. No gene is listed for this step.
(2) Anthranilate <=> N-(5-Phospho-D-ribosyl)anthranilate. N-(5-Phospho-D-ribosyl)anthranilate + Diphosphate <=> Anthranilate + 5-Phospho-alpha-D-ribose 1-diphosphate (R01073, EC 2.4.2.18). Catalysed by anthranilate phosphoribosyltransferase: trpD (LI0414).
(3) N-(5-Phospho-D-ribosyl)anthranilate <=> 1-(2-Carboxyphenylamino)-1-deoxy-D-ribulose 5-phosphate (R03509, EC 5.3.1.24). Catalysed by phosphoribosylanthranilate isomerase: trpF (LI0412).
(4) 1-(2-Carboxyphenylamino)-1-deoxy-D-ribulose 5-phosphate <=> Indoleglycerol phosphate. 1-(2-Carboxyphenylamino)-1-deoxy-D-ribulose 5-phosphate <=> Indoleglycerol phosphate + CO2 + H2O (R03508, EC 4.1.1.48). Catalysed by indole-3-glycerol phosphate synthase: trpC_2 (LI0413).
(5) Indoleglycerol phosphate <=> L-Tryptophan. L-Serine + Indoleglycerol phosphate <=> L-Tryptophan + D-Glyceraldehyde 3-phosphate + H2O (R02722, EC 4.2.1.20). Catalysed by tryptophan synthase alpha chain: trpA (LI0410); tryptophan synthase beta chain: trpB (LI0411).

[Further reactions]
* Shikimate => Shikimate 3-phosphate. ATP + Shikimate <=> ADP + Shikimate 3-phosphate (R02412, EC 2.7.1.71). Catalysed by shikimate kinase: LI0659.
* Indoleglycerol phosphate <=> Indole. Indoleglycerol phosphate <=> Indole + D-Glyceraldehyde 3-phosphate (R02340, EC 4.2.1.20). Catalysed by tryptophan synthase alpha chain: trpA; tryptophan synthase beta chain: trpB.
* Indole => L-Tryptophan. L-Serine + Indole <=> L-Tryptophan + H2O (R00674, EC 4.2.1.20). Catalysed by tryptophan synthase alpha chain: trpA; tryptophan synthase beta chain: trpB.
